Threonine and Lysine Metabolism in an organism or community that the file does not name
Subsystem of SRR9206145.asm1 (Gibbons-Lab/2021_microbiome_course_data), a genome-scale metabolic model of an organism or community that the file does not name. It holds 15 reactions and 21 genes.
The model file names no subsystems; reactions are grouped by the subsystem or pathway that their identifiers have in BiGG, VMH, KEGG or MetaCyc, so a group may be only a fragment of its pathway.

- L-Aspartate + ATP <-> 4-Phospho-L-aspartate + ADP in the cytosol. Aspartate kinase (EC 2.7.2.4), encoded by k141_204_8 or k141_89_136. Rhea 23776, 23777; KEGG R00480; MetaNetX MNXR96085.
- L-Aspartate 4-semialdehyde + NADP+ + Phosphate <-> 4-Phospho-L-aspartate + H+ + NADPH in the cytosol. Aspartate-semialdehyde dehydrogenase (EC 1.2.1.11), encoded by k141_203_65. Rhea 24284, 24285; KEGG R02291; MetaNetX MNXR96039.
- L-Allo-threonine + NADP+ <-> L-2-Amino-3-oxobutanoate + H+ + NADPH in the cytosol. L-allo-threonine dehydrogenase (EC 1.1.1.381), encoded by k141_10_11. Rhea 30055, 30056; KEGG R10851; MetaNetX MNXR96121.
- L-Homoserine + NADP+ <-> L-Aspartate 4-semialdehyde + H+ + NADPH in the cytosol. Homoserine dehydrogenase (NADPH) (EC 1.1.1.3), encoded by k141_204_8. Rhea 15761, 15762; KEGG R01775; MetaNetX MNXR100734.
- L-Aspartate 4-semialdehyde + Pyruvate -> 2,3-Dihydrodipicolinate + 2 H2O + H+ in the cytosol. Dihydrodipicolinate synthase, encoded by k141_76_121. Rhea 14845, 14846; MetaNetX MNXR125801.
- 2,3-Dihydrodipicolinate + H+ + NADPH -> NADP+ + 2,3,4,5-Tetrahydrodipicolinate in the cytosol. Dihydrodipicolinate reductase (NADPH) (EC 1.3.1.26), encoded by k141_219_110. MetaNetX MNXR134418.
- H2O + Succinyl-CoA + 2,3,4,5-Tetrahydrodipicolinate -> CoA + N-Succinyl-2-L-amino-6-oxoheptanedioate in the cytosol. Tetrahydrodipicolinate succinylase (EC 2.3.1.117), encoded by k141_89_47 or k141_97_312. Rhea 17325, 17326; KEGG R04365; MetaNetX MNXR104806.
- 2-Oxoglutarate + N-Succinyl-LL-2,6-diaminoheptanedioate <-> L-Glutamate + N-Succinyl-2-L-amino-6-oxoheptanedioate in the cytosol. Succinyldiaminopimelate transaminase (EC 2.6.1.17), encoded by k141_154_62 or k141_15_204 or k141_219_43 or k141_97_100 or k141_97_207. Rhea 11960, 11961; KEGG R04475; MetaNetX MNXR104301.
- H2O + N-Succinyl-LL-2,6-diaminoheptanedioate -> LL-2,6-Diaminoheptanedioate + Succinate in the cytosol. Succinyl-diaminopimelate desuccinylase (EC 3.5.1.18), encoded by k141_134_210. Rhea 22608, 22609; KEGG R02734; MetaNetX MNXR104300.
- LL-2,6-Diaminoheptanedioate <-> Meso-2,6-Diaminoheptanedioate in the cytosol. Diaminopimelate epimerase (EC 5.1.1.7), encoded by k141_121_12. Rhea 15393, 15394; KEGG R02735; MetaNetX MNXR97143.
- Meso-2,6-Diaminoheptanedioate + H+ -> CO2 + L-Lysine in the cytosol. Diaminopimelate decarboxylase (EC 4.1.1.20), encoded by k141_89_137. Rhea 15101, 15102; KEGG R00451; MetaNetX MNXR97141.
- H+ + L-Lysine -> 1,5-Diaminopentane + CO2 in the cytosol. Lysine decarboxylase (EC 4.1.1.18), encoded by k141_60_45. Rhea 22352, 22353; KEGG R00462; MetaNetX MNXR101256.
- L-Allo-threonine -> Acetaldehyde + Glycine in the cytosol. L-allo-Threonine Aldolase, encoded by k141_104_70 or k141_79_47.
- H2O + O-Phospho-L-homoserine -> Phosphate + L-Threonine in the cytosol. Threonine synthase (EC 4.2.3.1), encoded by k141_204_10. Rhea 10840, 10841; KEGG R01466; MetaNetX MNXR104846.
- L-Threonine -> Acetaldehyde + Glycine in the cytosol. Threonine aldolase (EC 4.1.2.48, 4.1.2.5), encoded by k141_104_70 or k141_79_47 or k141_89_17. Rhea 19625, 19626; KEGG R00751; MetaNetX MNXR104833.

Genes: k141_203_65, k141_204_8, k141_89_136, k141_10_11, k141_89_137, k141_121_12, k141_219_110, k141_76_121, k141_60_45, k141_134_210, k141_154_62, k141_15_204, k141_219_43, k141_97_100, k141_97_207, k141_89_47, k141_97_312, k141_104_70, k141_79_47, k141_89_17, k141_204_10